S49_minglc_871_04-11-2021 (andreas-wagner-uzh/community-assembly-2022): Carotenoid biosynthesis
Organism: an organism or community that the file does not name
3 reactions.
The model file names no subsystems; reactions are grouped by the subsystem or pathway that their identifiers have in BiGG, VMH, KEGG or MetaCyc, so a group may be only a fragment of its pathway.

- L-Ascorbate + Antheraxanthin -> H2O + Dehydroascorbate + Zeaxanthin in the cytosol. antheraxanthin:ascorbate oxidoreductase, no gene assigned.
- NADH + O2 + H+ + Zeaxanthin -> H2O + NAD + Antheraxanthin in the cytosol. zeaxanthin,NADH:oxygen oxidoreductase, no gene assigned.
- NADH + O2 + H+ + Antheraxanthin -> H2O + NAD + Violaxanthin in the cytosol. zeaxanthin,NADH:oxygen oxidoreductase, no gene assigned.